One subsystem of Lactobacillus paracasei subsp. paracasei Lpp226 (Tjmoutinho/Lactobacillus), a genome-scale metabolic model of Lacticaseibacillus paracasei subsp. paracasei Lpp226: 112 reactions and 119 genes.
The model file names no subsystems; reactions are grouped by the subsystem or pathway that their identifiers have in BiGG, VMH, KEGG or MetaCyc, so a group may be only a fragment of its pathway.

- 2 H+ [cytosol] + H2 [cytosol] + Ubiquinone-8 [cytosol] -> 2 H+ [extracellular] + Ubiquinol-8 [cytosol]. hydrogenase (ubiquinone-8: 2 protons) (EC 1.18.99.1), encoded by 1256226_._3_._peg_._2633 or 1256226_._3_._peg_._2821 or 1256226_._3_._peg_._2822.
- H2O [cytosol] + ATP [cytosol] + L-methionine R-oxide [extracellular] -> ADP [cytosol] + Phosphate [cytosol] + H+ [cytosol] + L-methionine R-oxide [cytosol]. L-methionine R-oxide transport via ABC system, encoded by (1256226_._3_._peg_._1317 or 1256226_._3_._peg_._906 or 1256226_._3_._peg_._907) and 1256226_._3_._peg_._909.
- H2O [cytosol] + ATP [cytosol] + Pb [cytosol] -> ADP [cytosol] + Phosphate [cytosol] + H+ [cytosol] + Pb [extracellular]. Lead (Pb+2) ABC transporter, encoded by 1256226_._3_._peg_._2013 or 1256226_._3_._peg_._261 or 1256226_._3_._peg_._323.
- Glycine [extracellular] + H+ [extracellular] <-> Glycine [cytosol] + H+ [cytosol]. glycine transport in/out via proton symport (EC 2.A.3.1.-), encoded by 1256226_._3_._peg_._1735.
- H2O [cytosol] + ATP [cytosol] + L-alanylglycine [extracellular] -> ADP [cytosol] + Phosphate [cytosol] + H+ [cytosol] + L-alanylglycine [cytosol]. oligopeptide-transporting ATPase (EC 3.6.3.23, 3.A.1.5.-), encoded by (1256226_._3_._peg_._1583 or 1256226_._3_._peg_._1879 or 1256226_._3_._peg_._3013) or (1256226_._3_._peg_._1586 or 1256226_._3_._peg_._1877 or 1256226_._3_._peg_._3015) or (1256226_._3_._peg_._1584 or 1256226_._3_._peg_._1880 or 1256226_._3_._peg_._3014) or (1256226_._3_._peg_._1224 or 1256226_._3_._peg_._1876 or 1256226_._3_._peg_._2284 or 1256226_._3_._peg_._2474 or 1256226_._3_._peg_._2475 or 1256226_._3_._peg_._3017 or 1256226_._3_._peg_._935).
- H2O [cytosol] + ATP [cytosol] + ala-L-Thr-L [extracellular] -> ADP [cytosol] + Phosphate [cytosol] + H+ [cytosol] + ala-L-Thr-L [cytosol]. Dipeptide transport via ABC system (ala-thr) (EC 3.A.1.5.-), encoded by (1256226_._3_._peg_._1583 or 1256226_._3_._peg_._1879 or 1256226_._3_._peg_._3013) or (1256226_._3_._peg_._1586 or 1256226_._3_._peg_._1877 or 1256226_._3_._peg_._3015) or (1256226_._3_._peg_._1584 or 1256226_._3_._peg_._1880 or 1256226_._3_._peg_._3014) or (1256226_._3_._peg_._1224 or 1256226_._3_._peg_._1876 or 1256226_._3_._peg_._2284 or 1256226_._3_._peg_._2474 or 1256226_._3_._peg_._2475 or 1256226_._3_._peg_._3017 or 1256226_._3_._peg_._935).
- H2O [cytosol] + ATP [cytosol] + ala-L-glu-L [extracellular] -> ADP [cytosol] + Phosphate [cytosol] + H+ [cytosol] + ala-L-glu-L [cytosol]. Dipeptide transport via ABC system (ala-glu) (EC 3.A.1.5.-), encoded by (1256226_._3_._peg_._1583 or 1256226_._3_._peg_._1879 or 1256226_._3_._peg_._3013) or (1256226_._3_._peg_._1586 or 1256226_._3_._peg_._1877 or 1256226_._3_._peg_._3015) or (1256226_._3_._peg_._1584 or 1256226_._3_._peg_._1880 or 1256226_._3_._peg_._3014) or (1256226_._3_._peg_._1224 or 1256226_._3_._peg_._1876 or 1256226_._3_._peg_._2284 or 1256226_._3_._peg_._2474 or 1256226_._3_._peg_._2475 or 1256226_._3_._peg_._3017 or 1256226_._3_._peg_._935).
- Phosphoenolpyruvate [cytosol] + Salicin [extracellular] <-> Pyruvate [cytosol] + Salicin-6P [cytosol]. salicin transport via PEP:Pyr PTS, encoded by (1256226_._3_._peg_._2620 or 1256226_._3_._peg_._717) and (1256226_._3_._peg_._2620 or 1256226_._3_._peg_._717) and (1256226_._3_._peg_._2620 or 1256226_._3_._peg_._717) and 1256226_._3_._peg_._2029.
- Phosphoenolpyruvate [cytosol] + GLUM [extracellular] <-> Pyruvate [cytosol] + D-Glucosamine phosphate [cytosol]. D-glucosamine transport via PEP:Pyr PTS, encoded by 1256226_._3_._peg_._2029.
- Phosphoenolpyruvate [cytosol] + D-Fructose [extracellular] <-> Pyruvate [cytosol] + D-fructose-1-phosphate [cytosol]. D-fructose transport via PEP:Pyr PTS, encoded by (1256226_._3_._peg_._1399 or 1256226_._3_._peg_._810) and (1256226_._3_._peg_._1399 or 1256226_._3_._peg_._810) and 1256226_._3_._peg_._2029 and 1256226_._3_._peg_._810.
- Phosphoenolpyruvate [cytosol] + D-Mannitol [extracellular] <-> Pyruvate [cytosol] + D-mannitol-1-phosphate [cytosol]. mannitol transport via PEP:Pyr PTS, encoded by (1256226_._3_._peg_._1352 or 1256226_._3_._peg_._2374) and (1256226_._3_._peg_._1352 or 1256226_._3_._peg_._2374) and 1256226_._3_._peg_._2029 and 1256226_._3_._peg_._2376.
- Phosphoenolpyruvate [cytosol] + Maltose [extracellular] <-> Pyruvate [cytosol] + maltose-6-phosphate [cytosol]. maltose transport via PEP:Pyr PTS, encoded by 1256226_._3_._peg_._2029 and 1256226_._3_._peg_._575 and 1256226_._3_._peg_._575.
- Phosphoenolpyruvate [cytosol] + Sucrose [extracellular] <-> Pyruvate [cytosol] + 6-Phosphosucrose [cytosol]. sucrose transport via PEP:Pyr PTS, encoded by 1256226_._3_._peg_._2029 and 1256226_._3_._peg_._447 and 1256226_._3_._peg_._447.
- Phosphoenolpyruvate [cytosol] + Dulcose [extracellular] <-> Pyruvate [cytosol] + Galactitol 1-phosphate [cytosol]. Galactitol transport via PEP:Pyr PTS, encoded by 1256226_._3_._peg_._1115 and 1256226_._3_._peg_._2029 and 1256226_._3_._peg_._617.
- Phosphoenolpyruvate [cytosol] + N-Acetyl-D-glucosamine [extracellular] <-> Pyruvate [cytosol] + N-Acetyl-D-glucosamine 6-phosphate [cytosol]. N-Acetyl-D-glucosamine transport via PEP:Pyr PTS, encoded by 1256226_._3_._peg_._2029.
- Phosphoenolpyruvate [cytosol] + Ursin [extracellular] <-> Pyruvate [cytosol] + Arbutin-6P [cytosol]. arbutin transport via PEP:Pyr PTS, encoded by (1256226_._3_._peg_._2620 or 1256226_._3_._peg_._717) and (1256226_._3_._peg_._2620 or 1256226_._3_._peg_._717) and (1256226_._3_._peg_._2620 or 1256226_._3_._peg_._717) and 1256226_._3_._peg_._2029.
- Phosphoenolpyruvate [cytosol] + LACT [extracellular] <-> Pyruvate [cytosol] + Lactose-6-phosphate [cytosol]. Lactose transport via PEP:Pyr PTS, encoded by 1256226_._3_._peg_._170 or 1256226_._3_._peg_._168 or 1256226_._3_._peg_._170.
- Phosphoenolpyruvate [cytosol] + Sorbitol [extracellular] <-> Pyruvate [cytosol] + Sorbitol 6-phosphate [cytosol]. D-sorbitol transport via PEP:Pyr PTS, encoded by 1256226_._3_._peg_._2029 and 1256226_._3_._peg_._2922 and 1256226_._3_._peg_._2924.
- Phosphoenolpyruvate [cytosol] + D-Mannose [extracellular] <-> Pyruvate [cytosol] + D-mannose-6-phosphate [cytosol]. D-mannose transport via PEP:Pyr PTS, encoded by (1256226_._3_._peg_._1376 or 1256226_._3_._peg_._1389 or 1256226_._3_._peg_._1425 or 1256226_._3_._peg_._2444 or 1256226_._3_._peg_._2904) or ((1256226_._3_._peg_._1323 or 1256226_._3_._peg_._2442) and (1256226_._3_._peg_._1426 or 1256226_._3_._peg_._2443 or 1256226_._3_._peg_._2903) and 1256226_._3_._peg_._2029 and 1256226_._3_._peg_._2442).
- D-Glucose [extracellular] + Phosphoenolpyruvate [cytosol] <-> Pyruvate [cytosol] + D-glucose-6-phosphate [cytosol]. D-glucose transport via PEP:Pyr PTS, encoded by 1256226_._3_._peg_._2029 or (1256226_._3_._peg_._575 and 1256226_._3_._peg_._575).
- Phosphoenolpyruvate [cytosol] + TRHL [extracellular] <-> Pyruvate [cytosol] + Trehalose 6-phosphate [cytosol]. trehalose transport via PEP:Pyr PTS, encoded by 1256226_._3_._peg_._2029 and 1256226_._3_._peg_._208 and 1256226_._3_._peg_._208.
- Phosphoenolpyruvate [cytosol] + CELB [extracellular] <-> Pyruvate [cytosol] + cellobiose 6-phoshate [cytosol]. cellobiose transport via PEP:Pyr PTS, encoded by ((1256226_._3_._peg_._1119 or 1256226_._3_._peg_._1286 or 1256226_._3_._peg_._2110 or 1256226_._3_._peg_._2457 or 1256226_._3_._peg_._3033 or 1256226_._3_._peg_._3034) and (1256226_._3_._peg_._1125 or 1256226_._3_._peg_._1287 or 1256226_._3_._peg_._2108 or 1256226_._3_._peg_._2454 or 1256226_._3_._peg_._3029)) or (1256226_._3_._peg_._1124 or 1256226_._3_._peg_._1285 or 1256226_._3_._peg_._1835 or 1256226_._3_._peg_._2107 or 1256226_._3_._peg_._2455).
- H2O [cytosol] + ATP [cytosol] + Cd2+ [cytosol] -> ADP [cytosol] + Phosphate [cytosol] + H+ [cytosol] + Cd2+ [extracellular]. Cadmium-translocating P-type ATPase (EC 3.6.3.3, 3.6.3.46, 3.A.3.-.-), encoded by 1256226_._3_._peg_._2013 or 1256226_._3_._peg_._261 or 1256226_._3_._peg_._323.
- H2O [cytosol] + ATP [cytosol] + Glycerol-3-phosphate [extracellular] -> ADP [cytosol] + Phosphate [cytosol] + H+ [cytosol] + Glycerol-3-phosphate [cytosol]. ATP phosphohydrolase (glycerol-3-phosphate-importing) (EC 3.6.3.20, 7.6.2.j), encoded by 1256226_._3_._peg_._630 or 1256226_._3_._peg_._628 or 1256226_._3_._peg_._629.
- H2O [cytosol] -> H2O [extracellular]. H2Ot5, no gene assigned.
- H2O [cytosol] + ATP [cytosol] + Cys-Gly [extracellular] -> ADP [cytosol] + Phosphate [cytosol] + H+ [cytosol] + Cys-Gly [cytosol]. oligopeptide-transporting ATPase (EC 3.6.3.23, 3.A.1.5.-), encoded by (1256226_._3_._peg_._1583 or 1256226_._3_._peg_._1879 or 1256226_._3_._peg_._3013) or (1256226_._3_._peg_._1586 or 1256226_._3_._peg_._1877 or 1256226_._3_._peg_._3015) or (1256226_._3_._peg_._1584 or 1256226_._3_._peg_._1880 or 1256226_._3_._peg_._3014) or (1256226_._3_._peg_._1224 or 1256226_._3_._peg_._1876 or 1256226_._3_._peg_._2284 or 1256226_._3_._peg_._2474 or 1256226_._3_._peg_._2475 or 1256226_._3_._peg_._3017 or 1256226_._3_._peg_._935).
- H+ [extracellular] + GLCN [extracellular] <-> H+ [cytosol] + GLCN [cytosol]. D-gluconate transport via proton symport, reversible, encoded by 1256226_._3_._peg_._339.
- NH3 [extracellular] <-> NH3 [cytosol]. Ammonia transport via diffusion, encoded by 1256226_._3_._peg_._184.
- H2O [cytosol] + ATP [cytosol] + hexanesulfonate [extracellular] -> ADP [cytosol] + Phosphate [cytosol] + H+ [cytosol] + hexanesulfonate [cytosol]. hexanesulfonate transport via ABC system, encoded by 1256226_._3_._peg_._2124.
- H2O [cytosol] + ATP [cytosol] + Fe2+ [extracellular] -> ADP [cytosol] + Phosphate [cytosol] + H+ [cytosol] + Fe2+ [cytosol]. iron (II) transport via ABC system, encoded by 1256226_._3_._peg_._2068.
- H2O [cytosol] + ATP [cytosol] + Gly-Met [extracellular] -> ADP [cytosol] + Phosphate [cytosol] + H+ [cytosol] + Gly-Met [cytosol]. oligopeptide-transporting ATPase (EC 3.6.3.23, 3.A.1.5.-), encoded by (1256226_._3_._peg_._1583 or 1256226_._3_._peg_._1879 or 1256226_._3_._peg_._3013) or (1256226_._3_._peg_._1586 or 1256226_._3_._peg_._1877 or 1256226_._3_._peg_._3015) or (1256226_._3_._peg_._1584 or 1256226_._3_._peg_._1880 or 1256226_._3_._peg_._3014) or (1256226_._3_._peg_._1224 or 1256226_._3_._peg_._1876 or 1256226_._3_._peg_._2284 or 1256226_._3_._peg_._2474 or 1256226_._3_._peg_._2475 or 1256226_._3_._peg_._3017 or 1256226_._3_._peg_._935).
- H2O [cytosol] + ATP [cytosol] + Phosphate [extracellular] <-> ADP [cytosol] + 2 Phosphate [cytosol] + H+ [cytosol]. phosphate-transporting ATPase (EC 3.6.3.27, 3.A.1.7.-, 7.3.2.1), encoded by (1256226_._3_._peg_._1797 or 1256226_._3_._peg_._2305) and (1256226_._3_._peg_._973 or 1256226_._3_._peg_._974) and 1256226_._3_._peg_._975 and 1256226_._3_._peg_._976.
- H2O [cytosol] + ATP [cytosol] + L-Methionine [extracellular] -> ADP [cytosol] + Phosphate [cytosol] + L-Methionine [cytosol] + H+ [cytosol]. nonpolar-amino-acid-transporting ATPase (EC 3.6.3.22), encoded by (1256226_._3_._peg_._1317 or 1256226_._3_._peg_._906 or 1256226_._3_._peg_._907) and 1256226_._3_._peg_._909.
- 0.5 O2 [cytosol] + 2.5 H+ [cytosol] + Ubiquinol-8 [cytosol] -> H2O [cytosol] + 2.5 H+ [extracellular] + Ubiquinone-8 [cytosol]. cytochrome oxidase bo3 (ubiquinol-8: 2.5 protons), encoded by (1256226_._3_._peg_._2632 or 1256226_._3_._peg_._2821 or 1256226_._3_._peg_._2822) and (1256226_._3_._peg_._2633 or 1256226_._3_._peg_._2821 or 1256226_._3_._peg_._2822).
- H2O [cytosol] + ATP [cytosol] + Choline sulfate [extracellular] -> ADP [cytosol] + Phosphate [cytosol] + H+ [cytosol] + Choline sulfate [cytosol]. Choline ABC transport, encoded by 1256226_._3_._peg_._319.
- H2O [cytosol] + ATP [cytosol] + Zn2+ [extracellular] -> ADP [cytosol] + Phosphate [cytosol] + Zn2+ [cytosol] + H+ [cytosol]. zinc transport via ABC system (EC 3.A.1.15.-, 7.2.2.s), encoded by 1256226_._3_._peg_._350.
- H2O [cytosol] + ATP [cytosol] + Choline [extracellular] -> ADP [cytosol] + Phosphate [cytosol] + H+ [cytosol] + Choline [cytosol]. choline transport via ABC system, encoded by 1256226_._3_._peg_._319.
- H2O [cytosol] + ATP [cytosol] + ala-L-asp-L [extracellular] -> ADP [cytosol] + Phosphate [cytosol] + H+ [cytosol] + ala-L-asp-L [cytosol]. oligopeptide-transporting ATPase (EC 3.6.3.23, 3.A.1.5.-), encoded by (1256226_._3_._peg_._1583 or 1256226_._3_._peg_._1879 or 1256226_._3_._peg_._3013) or (1256226_._3_._peg_._1586 or 1256226_._3_._peg_._1877 or 1256226_._3_._peg_._3015) or (1256226_._3_._peg_._1584 or 1256226_._3_._peg_._1880 or 1256226_._3_._peg_._3014) or (1256226_._3_._peg_._1224 or 1256226_._3_._peg_._1876 or 1256226_._3_._peg_._2284 or 1256226_._3_._peg_._2474 or 1256226_._3_._peg_._2475 or 1256226_._3_._peg_._3017 or 1256226_._3_._peg_._935).
- H+ [extracellular] + Melibiose [extracellular] <-> H+ [cytosol] + Melibiose [cytosol]. melibiose transport in via symport, encoded by 1256226_._3_._peg_._2073.
- H2O [cytosol] + ATP [cytosol] + ethanesulfonate [extracellular] -> ADP [cytosol] + Phosphate [cytosol] + H+ [cytosol] + ethanesulfonate [cytosol]. ethanesulfonate transport via ABC system, encoded by 1256226_._3_._peg_._2124.
- H2O [cytosol] + ATP [cytosol] + Taurine [extracellular] -> ADP [cytosol] + Phosphate [cytosol] + H+ [cytosol] + Taurine [cytosol]. ATP phosphohydrolase (taurine-importing) (EC 3.6.3.36, 3.A.1.17.-), encoded by 1256226_._3_._peg_._2124.
- H2O [cytosol] + ATP [cytosol] + Gly-Phe [extracellular] -> ADP [cytosol] + Phosphate [cytosol] + H+ [cytosol] + Gly-Phe [cytosol]. Gly-Phe ABC transporters (EC 3.A.1.5.-), encoded by (1256226_._3_._peg_._1583 or 1256226_._3_._peg_._1879 or 1256226_._3_._peg_._3013) or (1256226_._3_._peg_._1586 or 1256226_._3_._peg_._1877 or 1256226_._3_._peg_._3015) or (1256226_._3_._peg_._1584 or 1256226_._3_._peg_._1880 or 1256226_._3_._peg_._3014) or (1256226_._3_._peg_._1224 or 1256226_._3_._peg_._1876 or 1256226_._3_._peg_._2284 or 1256226_._3_._peg_._2474 or 1256226_._3_._peg_._2475 or 1256226_._3_._peg_._3017 or 1256226_._3_._peg_._935).
- H+ [extracellular] + D-Serine [extracellular] <-> H+ [cytosol] + D-Serine [cytosol]. D-serine transport via proton symport (EC 2.A.3.1.-), encoded by 1256226_._3_._peg_._1735.
- L-Serine [extracellular] + H+ [extracellular] <-> L-Serine [cytosol] + H+ [cytosol]. SERt2 (EC 2.A.42.-.-), encoded by 1256226_._3_._peg_._1735.
- H+ [extracellular] + Xylose [extracellular] <-> H+ [cytosol] + Xylose [cytosol]. D-xylose transport in via proton symport, encoded by 1256226_._3_._peg_._2188.
- H2O [cytosol] + ATP [cytosol] + D-Methionine [extracellular] -> ADP [cytosol] + Phosphate [cytosol] + H+ [cytosol] + D-Methionine [cytosol]. D-methionine transport via ABC system (EC 7.4.2.j), encoded by (1256226_._3_._peg_._1317 or 1256226_._3_._peg_._906 or 1256226_._3_._peg_._907) and 1256226_._3_._peg_._909.
- H2O [cytosol] + ATP [cytosol] + Butyro-betaine [extracellular] -> ADP [cytosol] + Phosphate [cytosol] + H+ [cytosol] + Butyro-betaine [cytosol]. Butyro-betaine ABC transport, encoded by (1256226_._3_._peg_._1163 or 1256226_._3_._peg_._493) and (1256226_._3_._peg_._1163 or 1256226_._3_._peg_._494) and (1256226_._3_._peg_._1164 or 1256226_._3_._peg_._495).
- H2O [cytosol] + ATP [cytosol] + Gly-Cys [extracellular] -> ADP [cytosol] + Phosphate [cytosol] + H+ [cytosol] + Gly-Cys [cytosol]. Gly-Cys ABC transporters (EC 3.A.1.5.-), encoded by (1256226_._3_._peg_._1583 or 1256226_._3_._peg_._1879 or 1256226_._3_._peg_._3013) or (1256226_._3_._peg_._1586 or 1256226_._3_._peg_._1877 or 1256226_._3_._peg_._3015) or (1256226_._3_._peg_._1584 or 1256226_._3_._peg_._1880 or 1256226_._3_._peg_._3014) or (1256226_._3_._peg_._1224 or 1256226_._3_._peg_._1876 or 1256226_._3_._peg_._2284 or 1256226_._3_._peg_._2474 or 1256226_._3_._peg_._2475 or 1256226_._3_._peg_._3017 or 1256226_._3_._peg_._935).
- H+ [extracellular] + XAN [extracellular] <-> H+ [cytosol] + XAN [cytosol]. Xanthine ion-coupled transport (EC 2.A.40.-.-), encoded by 1256226_._3_._peg_._704.
- H2O [cytosol] + ATP [cytosol] + Gly-Gln [extracellular] -> ADP [cytosol] + Phosphate [cytosol] + H+ [cytosol] + Gly-Gln [cytosol]. oligopeptide-transporting ATPase (EC 3.6.3.23, 3.A.1.5.-), encoded by (1256226_._3_._peg_._1583 or 1256226_._3_._peg_._1879 or 1256226_._3_._peg_._3013) or (1256226_._3_._peg_._1586 or 1256226_._3_._peg_._1877 or 1256226_._3_._peg_._3015) or (1256226_._3_._peg_._1584 or 1256226_._3_._peg_._1880 or 1256226_._3_._peg_._3014) or (1256226_._3_._peg_._1224 or 1256226_._3_._peg_._1876 or 1256226_._3_._peg_._2284 or 1256226_._3_._peg_._2474 or 1256226_._3_._peg_._2475 or 1256226_._3_._peg_._3017 or 1256226_._3_._peg_._935).
- H+ [extracellular] + Riboflavin [extracellular] <-> H+ [cytosol] + Riboflavin [cytosol]. riboflavin transport in via proton symport, encoded by 1256226_._3_._peg_._836.
- H2O [cytosol] + ATP [cytosol] + Amylotriose [extracellular] -> ADP [cytosol] + Phosphate [cytosol] + H+ [cytosol] + Amylotriose [cytosol]. ATP phosphohydrolase (disaccharide-importing) (EC 3.6.3.18), encoded by 1256226_._3_._peg_._1690.
- H+ [extracellular] + D-Alanine [extracellular] <-> H+ [cytosol] + D-Alanine [cytosol]. D-alanine transport via proton symport (EC 2.A.3.1.-), encoded by 1256226_._3_._peg_._1735 or 1256226_._3_._peg_._1735.
- H2O [cytosol] + ATP [cytosol] + Thyminose [extracellular] -> ADP [cytosol] + Phosphate [cytosol] + H+ [cytosol] + Thyminose [cytosol]. monosaccharide-transporting ATPase (EC 3.6.3.17), encoded by 1256226_._3_._peg_._2264 and 1256226_._3_._peg_._2265 and 1256226_._3_._peg_._2266.
- H2O [cytosol] + ATP [cytosol] + Maltose [extracellular] -> ADP [cytosol] + Phosphate [cytosol] + H+ [cytosol] + Maltose [cytosol]. Maltose-ABC transport (EC 3.6.3.18, 3.6.3.19, 3.A.1.1.-), encoded by 1256226_._3_._peg_._1690.
- H2O [cytosol] + ATP [cytosol] + Isethionate [extracellular] -> ADP [cytosol] + Phosphate [cytosol] + H+ [cytosol] + Isethionate [cytosol]. Isethionate transport via ABC system, encoded by 1256226_._3_._peg_._2124.
- H2O [cytosol] + ATP [cytosol] + butanesulfonate [extracellular] -> ADP [cytosol] + Phosphate [cytosol] + H+ [cytosol] + butanesulfonate [cytosol]. butanesulfonate transport via ABC system, encoded by 1256226_._3_._peg_._2124.
- L-Lysine [extracellular] + H+ [extracellular] <-> L-Lysine [cytosol] + H+ [cytosol]. L-lysine reversible transport via proton symport, encoded by 1256226_._3_._peg_._1537.
- H2O [cytosol] + ATP [cytosol] + BET [extracellular] -> ADP [cytosol] + Phosphate [cytosol] + H+ [cytosol] + BET [cytosol]. Glycine betaine transport via ABC system (EC 3.A.1.12.-), encoded by ((1256226_._3_._peg_._1163 or 1256226_._3_._peg_._493) and (1256226_._3_._peg_._1163 or 1256226_._3_._peg_._494) and (1256226_._3_._peg_._1164 or 1256226_._3_._peg_._495)) or (1256226_._3_._peg_._1164 or 1256226_._3_._peg_._495).
- H2O [cytosol] + ATP [cytosol] + Gly-Tyr [extracellular] -> ADP [cytosol] + Phosphate [cytosol] + H+ [cytosol] + Gly-Tyr [cytosol]. Gly-Try ABC transporters (EC 3.A.1.5.-), encoded by (1256226_._3_._peg_._1583 or 1256226_._3_._peg_._1879 or 1256226_._3_._peg_._3013) or (1256226_._3_._peg_._1586 or 1256226_._3_._peg_._1877 or 1256226_._3_._peg_._3015) or (1256226_._3_._peg_._1584 or 1256226_._3_._peg_._1880 or 1256226_._3_._peg_._3014) or (1256226_._3_._peg_._1224 or 1256226_._3_._peg_._1876 or 1256226_._3_._peg_._2284 or 1256226_._3_._peg_._2474 or 1256226_._3_._peg_._2475 or 1256226_._3_._peg_._3017 or 1256226_._3_._peg_._935).
- H2O [cytosol] + ATP [cytosol] + fe3 [extracellular] -> ADP [cytosol] + Phosphate [cytosol] + H+ [cytosol] + fe3 [cytosol]. ATP phosphohydrolase (ferric-ion-transporting) (EC 3.6.3.30, 7.2.2.e), no gene assigned.
- H+ [cytosol] + Na+ [extracellular] <-> H+ [extracellular] + Na+ [cytosol]. Proton sodium antiport, encoded by 1256226_._3_._peg_._76 or 1256226_._3_._peg_._195 or 1256226_._3_._peg_._195.
- Mn2+ [extracellular] + H+ [extracellular] -> Mn2+ [cytosol] + H+ [cytosol]. manganese transport in via proton symport (EC 2.A.55.-.-), encoded by 1256226_._3_._peg_._1627 or 1256226_._3_._peg_._2200 or 1256226_._3_._peg_._2802.
- Co2+ [cytosol] <-> Co2+ [extracellular]. cobalt transport in/out via permease (no H+), encoded by 1256226_._3_._peg_._2329 or 1256226_._3_._peg_._2804 or 1256226_._3_._peg_._92.
- H2O [cytosol] + ATP [cytosol] + ARSENOBETAINE [extracellular] -> ADP [cytosol] + Phosphate [cytosol] + H+ [cytosol] + ARSENOBETAINE [cytosol]. arsenobetaine transport in via ABC system, encoded by (1256226_._3_._peg_._1163 or 1256226_._3_._peg_._493) and (1256226_._3_._peg_._1163 or 1256226_._3_._peg_._494) and (1256226_._3_._peg_._1164 or 1256226_._3_._peg_._495).
- H2O [cytosol] + ATP [cytosol] + L-Methionine S-oxide [extracellular] -> ADP [cytosol] + Phosphate [cytosol] + H+ [cytosol] + L-Methionine S-oxide [cytosol]. L-methionine S-oxide transport via ABC system, encoded by (1256226_._3_._peg_._1317 or 1256226_._3_._peg_._906 or 1256226_._3_._peg_._907) and 1256226_._3_._peg_._909.
- H2O [cytosol] + ATP [cytosol] + Hg2+ [cytosol] -> ADP [cytosol] + Phosphate [cytosol] + H+ [cytosol] + Hg2+ [extracellular]. Mercury (Hg+2) ABC transporter, encoded by 1256226_._3_._peg_._2013 or 1256226_._3_._peg_._261 or 1256226_._3_._peg_._323.
- H2O [cytosol] + ATP [cytosol] + Ala-Leu [extracellular] -> ADP [cytosol] + Phosphate [cytosol] + H+ [cytosol] + Ala-Leu [cytosol]. oligopeptide-transporting ATPase (EC 3.6.3.23, 3.A.1.5.-), encoded by (1256226_._3_._peg_._1583 or 1256226_._3_._peg_._1879 or 1256226_._3_._peg_._3013) or (1256226_._3_._peg_._1586 or 1256226_._3_._peg_._1877 or 1256226_._3_._peg_._3015) or (1256226_._3_._peg_._1584 or 1256226_._3_._peg_._1880 or 1256226_._3_._peg_._3014) or (1256226_._3_._peg_._1224 or 1256226_._3_._peg_._1876 or 1256226_._3_._peg_._2284 or 1256226_._3_._peg_._2474 or 1256226_._3_._peg_._2475 or 1256226_._3_._peg_._3017 or 1256226_._3_._peg_._935).
- H2O [cytosol] + ATP [cytosol] + L-Cysteate [extracellular] -> ADP [cytosol] + Phosphate [cytosol] + H+ [cytosol] + L-Cysteate [cytosol]. cysteate transport via ABC system, encoded by 1256226_._3_._peg_._2124.
- H2O [cytosol] + ATP [cytosol] + gly-asp-L [extracellular] -> ADP [cytosol] + Phosphate [cytosol] + H+ [cytosol] + gly-asp-L [cytosol]. oligopeptide-transporting ATPase (EC 3.6.3.23), encoded by (1256226_._3_._peg_._1583 or 1256226_._3_._peg_._1879 or 1256226_._3_._peg_._3013) or (1256226_._3_._peg_._1586 or 1256226_._3_._peg_._1877 or 1256226_._3_._peg_._3015) or (1256226_._3_._peg_._1584 or 1256226_._3_._peg_._1880 or 1256226_._3_._peg_._3014) or (1256226_._3_._peg_._1224 or 1256226_._3_._peg_._1876 or 1256226_._3_._peg_._2284 or 1256226_._3_._peg_._2474 or 1256226_._3_._peg_._2475 or 1256226_._3_._peg_._3017 or 1256226_._3_._peg_._935).
- H2O [cytosol] + ATP [cytosol] + MOPS [extracellular] -> ADP [cytosol] + Phosphate [cytosol] + H+ [cytosol] + MOPS [cytosol]. MOPS transport via ABC system, encoded by 1256226_._3_._peg_._2124.
- 0.5 O2 [cytosol] + 2 H+ [cytosol] + Menaquinol 8 [cytosol] -> H2O [cytosol] + 2 H+ [extracellular] + Menaquinone 8 [cytosol]. cytochrome oxidase bd (menaquinol-8: 2 protons), encoded by (1256226_._3_._peg_._2633 or 1256226_._3_._peg_._2821 or 1256226_._3_._peg_._2822) or (1256226_._3_._peg_._2632 or 1256226_._3_._peg_._2821 or 1256226_._3_._peg_._2822).
- H2O [cytosol] + ATP [cytosol] + crotonobetaine [extracellular] -> ADP [cytosol] + Phosphate [cytosol] + H+ [cytosol] + crotonobetaine [cytosol]. Crotono-betaine ABC transport, encoded by (1256226_._3_._peg_._1163 or 1256226_._3_._peg_._493) and (1256226_._3_._peg_._1163 or 1256226_._3_._peg_._494) and (1256226_._3_._peg_._1164 or 1256226_._3_._peg_._495).
- H2O [cytosol] + ATP [cytosol] + Sulfoacetate [extracellular] -> ADP [cytosol] + Phosphate [cytosol] + H+ [cytosol] + Sulfoacetate [cytosol]. sulfoacetate transport via ABC system, encoded by 1256226_._3_._peg_._2124.
- H2O [cytosol] + ATP [cytosol] + gly-pro-L [extracellular] -> ADP [cytosol] + Phosphate [cytosol] + H+ [cytosol] + gly-pro-L [cytosol]. Dipeptide transport via ABC system (gly-pro-L) (EC 3.A.1.5.-), encoded by (1256226_._3_._peg_._1583 or 1256226_._3_._peg_._1879 or 1256226_._3_._peg_._3013) or (1256226_._3_._peg_._1586 or 1256226_._3_._peg_._1877 or 1256226_._3_._peg_._3015) or (1256226_._3_._peg_._1584 or 1256226_._3_._peg_._1880 or 1256226_._3_._peg_._3014) or (1256226_._3_._peg_._1224 or 1256226_._3_._peg_._1876 or 1256226_._3_._peg_._2284 or 1256226_._3_._peg_._2474 or 1256226_._3_._peg_._2475 or 1256226_._3_._peg_._3017 or 1256226_._3_._peg_._935).
- H2O [cytosol] + ATP [cytosol] + Maltohexaose [extracellular] -> ADP [cytosol] + Phosphate [cytosol] + H+ [cytosol] + Maltohexaose [cytosol]. maltohexaose transport via ABC system, encoded by 1256226_._3_._peg_._1690.
- H2O [cytosol] + ATP [cytosol] + Gly-Leu [extracellular] -> ADP [cytosol] + Phosphate [cytosol] + H+ [cytosol] + Gly-Leu [cytosol]. Gly-Leu ABC transporters (EC 3.A.1.5.-), encoded by (1256226_._3_._peg_._1583 or 1256226_._3_._peg_._1879 or 1256226_._3_._peg_._3013) or (1256226_._3_._peg_._1586 or 1256226_._3_._peg_._1877 or 1256226_._3_._peg_._3015) or (1256226_._3_._peg_._1584 or 1256226_._3_._peg_._1880 or 1256226_._3_._peg_._3014) or (1256226_._3_._peg_._1224 or 1256226_._3_._peg_._1876 or 1256226_._3_._peg_._2284 or 1256226_._3_._peg_._2474 or 1256226_._3_._peg_._2475 or 1256226_._3_._peg_._3017 or 1256226_._3_._peg_._935).
- H2O [cytosol] + ATP [cytosol] + Mn2+ [extracellular] -> ADP [cytosol] + Phosphate [cytosol] + Mn2+ [cytosol] + H+ [cytosol]. ABC-type manganese permease complex (EC 3.6.3.35, 3.A.1.15.-, 7.2.2.c), encoded by 1256226_._3_._peg_._2360 and 1256226_._3_._peg_._2361 and 1256226_._3_._peg_._2362.
- O2 [extracellular] <-> O2 [cytosol]. O2 transport via diffusion, no gene assigned.
- H2O [cytosol] + ATP [cytosol] + gly-glu-L [extracellular] -> ADP [cytosol] + Phosphate [cytosol] + H+ [cytosol] + gly-glu-L [cytosol]. Dipeptide transport via ABC system (gly-glu), encoded by (1256226_._3_._peg_._1583 or 1256226_._3_._peg_._1879 or 1256226_._3_._peg_._3013) or (1256226_._3_._peg_._1586 or 1256226_._3_._peg_._1877 or 1256226_._3_._peg_._3015) or (1256226_._3_._peg_._1584 or 1256226_._3_._peg_._1880 or 1256226_._3_._peg_._3014) or (1256226_._3_._peg_._1224 or 1256226_._3_._peg_._1876 or 1256226_._3_._peg_._2284 or 1256226_._3_._peg_._2474 or 1256226_._3_._peg_._2475 or 1256226_._3_._peg_._3017 or 1256226_._3_._peg_._935).
- H2O [cytosol] + ATP [cytosol] + methanesulfonate [extracellular] -> ADP [cytosol] + Phosphate [cytosol] + H+ [cytosol] + methanesulfonate [cytosol]. methanesulfonate transport via ABC system, encoded by 1256226_._3_._peg_._2124.
- H2O [cytosol] + ATP [cytosol] + Ala-Gln [extracellular] -> ADP [cytosol] + Phosphate [cytosol] + H+ [cytosol] + Ala-Gln [cytosol]. oligopeptide-transporting ATPase (EC 3.6.3.23, 3.A.1.5.-), encoded by (1256226_._3_._peg_._1583 or 1256226_._3_._peg_._1879 or 1256226_._3_._peg_._3013) or (1256226_._3_._peg_._1586 or 1256226_._3_._peg_._1877 or 1256226_._3_._peg_._3015) or (1256226_._3_._peg_._1584 or 1256226_._3_._peg_._1880 or 1256226_._3_._peg_._3014) or (1256226_._3_._peg_._1224 or 1256226_._3_._peg_._1876 or 1256226_._3_._peg_._2284 or 1256226_._3_._peg_._2474 or 1256226_._3_._peg_._2475 or 1256226_._3_._peg_._3017 or 1256226_._3_._peg_._935).
- H+ [extracellular] + Uracil [extracellular] <-> H+ [cytosol] + Uracil [cytosol]. Uracil permease (EC 2.A.40.-.-), encoded by 1256226_._3_._peg_._759.
- H2O [cytosol] + ATP [cytosol] + L-Glutamine [extracellular] -> ADP [cytosol] + Phosphate [cytosol] + L-Glutamine [cytosol] + H+ [cytosol]. ATP phosphohydrolase (polar-amino-acid-importing) (EC 3.6.3.21, 7.4.2.1), encoded by 1256226_._3_._peg_._2423 or 1256226_._3_._peg_._2962.
- H2O [cytosol] + ATP [cytosol] + met-L-ala-L [extracellular] -> ADP [cytosol] + Phosphate [cytosol] + H+ [cytosol] + met-L-ala-L [cytosol]. Dipeptide transport via ABC system (met-ala) (EC 3.A.1.5.-), encoded by (1256226_._3_._peg_._1583 or 1256226_._3_._peg_._1879 or 1256226_._3_._peg_._3013) or (1256226_._3_._peg_._1586 or 1256226_._3_._peg_._1877 or 1256226_._3_._peg_._3015) or (1256226_._3_._peg_._1584 or 1256226_._3_._peg_._1880 or 1256226_._3_._peg_._3014) or (1256226_._3_._peg_._1224 or 1256226_._3_._peg_._1876 or 1256226_._3_._peg_._2284 or 1256226_._3_._peg_._2474 or 1256226_._3_._peg_._2475 or 1256226_._3_._peg_._3017 or 1256226_._3_._peg_._935).
- H2O [cytosol] + ATP [cytosol] + gly-asn-L [extracellular] -> ADP [cytosol] + Phosphate [cytosol] + H+ [cytosol] + gly-asn-L [cytosol]. Dipeptide transport via ABC system (gly-asn) (EC 3.A.1.5.-), encoded by (1256226_._3_._peg_._1583 or 1256226_._3_._peg_._1879 or 1256226_._3_._peg_._3013) or (1256226_._3_._peg_._1586 or 1256226_._3_._peg_._1877 or 1256226_._3_._peg_._3015) or (1256226_._3_._peg_._1584 or 1256226_._3_._peg_._1880 or 1256226_._3_._peg_._3014) or (1256226_._3_._peg_._1224 or 1256226_._3_._peg_._1876 or 1256226_._3_._peg_._2284 or 1256226_._3_._peg_._2474 or 1256226_._3_._peg_._2475 or 1256226_._3_._peg_._3017 or 1256226_._3_._peg_._935).
- K+ [extracellular] <-> K+ [cytosol]. Potassium uptake (EC 1.A.1.-.-), encoded by 1256226_._3_._peg_._26.
- H2O [cytosol] + ATP [cytosol] + Ala-His [extracellular] -> ADP [cytosol] + Phosphate [cytosol] + H+ [cytosol] + Ala-His [cytosol]. oligopeptide-transporting ATPase (EC 3.6.3.23, 3.A.1.5.-), encoded by (1256226_._3_._peg_._1583 or 1256226_._3_._peg_._1879 or 1256226_._3_._peg_._3013) or (1256226_._3_._peg_._1586 or 1256226_._3_._peg_._1877 or 1256226_._3_._peg_._3015) or (1256226_._3_._peg_._1584 or 1256226_._3_._peg_._1880 or 1256226_._3_._peg_._3014) or (1256226_._3_._peg_._1224 or 1256226_._3_._peg_._1876 or 1256226_._3_._peg_._2284 or 1256226_._3_._peg_._2474 or 1256226_._3_._peg_._2475 or 1256226_._3_._peg_._3017 or 1256226_._3_._peg_._935).
- H2O [cytosol] + ATP [cytosol] + Thiamin [extracellular] -> ADP [cytosol] + Phosphate [cytosol] + H+ [cytosol] + Thiamin [cytosol]. thiamine transport via ABC system (EC 7.6.2.p), encoded by 1256226_._3_._peg_._2278 and 1256226_._3_._peg_._2279.
- H+ [extracellular] + L-Inositol [extracellular] <-> H+ [cytosol] + L-Inositol [cytosol]. Myo-inositol transporter 1, encoded by 1256226_._3_._peg_._2028 or 1256226_._3_._peg_._2545.
- CO2 [extracellular] <-> CO2 [cytosol]. CO2 transporter via diffusion, no gene assigned.
- H2O [cytosol] + ATP [cytosol] + Spermidine [extracellular] -> ADP [cytosol] + Phosphate [cytosol] + H+ [cytosol] + Spermidine [cytosol]. spermidine transport via ABC system (EC 3.6.3.31), no gene assigned.
- L-Tryptophan [extracellular] + H+ [extracellular] -> L-Tryptophan [cytosol] + H+ [cytosol]. L-tryptophan transport in via proton symport (EC 2.A.3.1.-), no gene assigned.
- Nicotinamide ribonucleotide [extracellular] -> Nicotinamide ribonucleotide [cytosol]. NMN permease, no gene assigned.
- Ca2+ [extracellular] + H+ [cytosol] -> Ca2+ [cytosol] + H+ [extracellular]. calcium transport in/out via proton antiporter (EC 2.A.19.-.-), no gene assigned.
- H+ [extracellular] + ocdca [extracellular] -> H+ [cytosol] + ocdca [cytosol]. Octadecanoate transport via proton symport, no gene assigned.
- H+ [extracellular] + L-Valine [extracellular] -> H+ [cytosol] + L-Valine [cytosol]. L-valine transport in via proton symport, no gene assigned.
- H2O [cytosol] + ATP [cytosol] + Heme [extracellular] -> ADP [cytosol] + Phosphate [cytosol] + Heme [cytosol] + H+ [cytosol]. Heme transport via ABC system, no gene assigned.
- H+ [extracellular] + L-Isoleucine [extracellular] -> H+ [cytosol] + L-Isoleucine [cytosol]. Branched chain amino acid:H+ symporter (Isoleucine), no gene assigned.
- L-Arginine [extracellular] + H+ [extracellular] -> L-Arginine [cytosol] + H+ [cytosol]. ARGt2, no gene assigned.
- Sulfate [extracellular] + H+ [extracellular] -> Sulfate [cytosol] + H+ [cytosol]. sulfate transport in via proton symport (EC 2.A.53.-.-), no gene assigned.
- Menaquinone 7 [extracellular] -> Menaquinone 7 [cytosol]. Menaquinone transport, no gene assigned.
- H+ [extracellular] + Folate [extracellular] -> H+ [cytosol] + Folate [cytosol]. folate transport via proton simport, no gene assigned.
- PAN [extracellular] + Na+ [extracellular] -> PAN [cytosol] + Na+ [cytosol]. Pantothenate sodium symporter, no gene assigned.
- NAD [cytosol] + 2.8 H+ [extracellular] + 2-Demethylmenaquinol 8 [cytosol] -> NADH [cytosol] + 3.8 H+ [cytosol] + 2-Demethylmenaquinone 8 [cytosol]. NADH dehydrogenase (demethylmenaquinone-8 & 2.8 protons) (EC 1.6.5.3), no gene assigned.
- Cl- [extracellular] -> Cl- [cytosol]. chlorideion transport out via diffusion, no gene assigned.
- H2O [cytosol] + ATP [cytosol] + Cu2+ [extracellular] -> ADP [cytosol] + Phosphate [cytosol] + Cu2+ [cytosol] + H+ [cytosol]. Copper transport via ABC system, encoded by 1256226_._3_._peg_._2013 or 1256226_._3_._peg_._261 or 1256226_._3_._peg_._323.
- H2O [cytosol] + ATP [cytosol] + Cu2+ [cytosol] -> ADP [cytosol] + Phosphate [cytosol] + Cu2+ [extracellular] + H+ [cytosol]. Copper-transporting ATPase (EC 3.6.3.-, 3.6.3.4, 3.A.3.-.-), encoded by 1256226_._3_._peg_._2013 or 1256226_._3_._peg_._261 or 1256226_._3_._peg_._323.
- H2O [cytosol] + ATP [cytosol] + Mg [extracellular] -> ADP [cytosol] + Phosphate [cytosol] + H+ [cytosol] + Mg [cytosol]. Mg2+-importing ATPase (EC 3.6.3.2, 7.2.2.m), no gene assigned.
- Mg [cytosol] <-> Mg [extracellular]. magnesium transport in/out via permease (no H+) (EC 1.A.35.-.-), encoded by 1256226_._3_._peg_._2329 or 1256226_._3_._peg_._2804 or 1256226_._3_._peg_._92.
- H2O [cytosol] + ATP [cytosol] + D-Ribose [extracellular] -> ADP [cytosol] + Phosphate [cytosol] + H+ [cytosol] + D-Ribose [cytosol]. monosaccharide-transporting ATPase (EC 3.6.3.17), encoded by 1256226_._3_._peg_._2264 and 1256226_._3_._peg_._2265 and 1256226_._3_._peg_._2266.
- H2O [cytosol] + ATP [cytosol] + D-Ribose [cytosol] -> ADP [cytosol] + Phosphate [cytosol] + H+ [cytosol] + D-Ribose [extracellular]. D-ribose transport out via ABC system (EC 3.A.1.2.-), encoded by 1256226_._3_._peg_._2264 and 1256226_._3_._peg_._2265 and 1256226_._3_._peg_._2266.

Genes: 1256226_._3_._peg_._2633, 1256226_._3_._peg_._2821, 1256226_._3_._peg_._2822, 1256226_._3_._peg_._1317, 1256226_._3_._peg_._906, 1256226_._3_._peg_._907, 1256226_._3_._peg_._909, 1256226_._3_._peg_._2013, 1256226_._3_._peg_._261, 1256226_._3_._peg_._323, 1256226_._3_._peg_._1735, 1256226_._3_._peg_._1583, 1256226_._3_._peg_._1879, 1256226_._3_._peg_._3013, 1256226_._3_._peg_._1586, 1256226_._3_._peg_._1877, 1256226_._3_._peg_._3015, 1256226_._3_._peg_._1584, 1256226_._3_._peg_._1880, 1256226_._3_._peg_._3014, 1256226_._3_._peg_._1224, 1256226_._3_._peg_._1876, 1256226_._3_._peg_._2284, 1256226_._3_._peg_._2474, 1256226_._3_._peg_._2475, 1256226_._3_._peg_._3017, 1256226_._3_._peg_._935, 1256226_._3_._peg_._2620, 1256226_._3_._peg_._717, 1256226_._3_._peg_._2029, 1256226_._3_._peg_._1399, 1256226_._3_._peg_._810, 1256226_._3_._peg_._630, 1256226_._3_._peg_._628, 1256226_._3_._peg_._629, 1256226_._3_._peg_._1352, 1256226_._3_._peg_._2374, 1256226_._3_._peg_._2376, 1256226_._3_._peg_._339, 1256226_._3_._peg_._184, 1256226_._3_._peg_._2124, 1256226_._3_._peg_._2068, 1256226_._3_._peg_._575, 1256226_._3_._peg_._1797, 1256226_._3_._peg_._2305, 1256226_._3_._peg_._973, 1256226_._3_._peg_._974, 1256226_._3_._peg_._975, 1256226_._3_._peg_._976, 1256226_._3_._peg_._2632, 1256226_._3_._peg_._319, 1256226_._3_._peg_._350, 1256226_._3_._peg_._447, 1256226_._3_._peg_._2073, 1256226_._3_._peg_._1115, 1256226_._3_._peg_._617, 1256226_._3_._peg_._2188, 1256226_._3_._peg_._1163, 1256226_._3_._peg_._493, 1256226_._3_._peg_._494, 1256226_._3_._peg_._1164, 1256226_._3_._peg_._495, 1256226_._3_._peg_._170, 1256226_._3_._peg_._168, 1256226_._3_._peg_._704, 1256226_._3_._peg_._836, 1256226_._3_._peg_._1690, 1256226_._3_._peg_._2922, 1256226_._3_._peg_._2924, 1256226_._3_._peg_._1376, 1256226_._3_._peg_._1389, 1256226_._3_._peg_._1425, 1256226_._3_._peg_._2444, 1256226_._3_._peg_._2904, 1256226_._3_._peg_._1323, 1256226_._3_._peg_._2442, 1256226_._3_._peg_._1426, 1256226_._3_._peg_._2443, 1256226_._3_._peg_._2903, 1256226_._3_._peg_._2264, 1256226_._3_._peg_._2265, 1256226_._3_._peg_._2266, 1256226_._3_._peg_._1537, 1256226_._3_._peg_._76, 1256226_._3_._peg_._195, 1256226_._3_._peg_._1627, 1256226_._3_._peg_._2200, 1256226_._3_._peg_._2802, 1256226_._3_._peg_._2329, 1256226_._3_._peg_._2804, 1256226_._3_._peg_._92, 1256226_._3_._peg_._208, 1256226_._3_._peg_._2360, 1256226_._3_._peg_._2361, 1256226_._3_._peg_._2362, 1256226_._3_._peg_._759, 1256226_._3_._peg_._2423, 1256226_._3_._peg_._2962, 1256226_._3_._peg_._26, 1256226_._3_._peg_._2278, 1256226_._3_._peg_._2279, 1256226_._3_._peg_._1119, 1256226_._3_._peg_._1286, 1256226_._3_._peg_._2110, 1256226_._3_._peg_._2457, 1256226_._3_._peg_._3033, 1256226_._3_._peg_._3034, 1256226_._3_._peg_._1125, 1256226_._3_._peg_._1287, 1256226_._3_._peg_._2108, 1256226_._3_._peg_._2454, 1256226_._3_._peg_._3029, 1256226_._3_._peg_._1124, 1256226_._3_._peg_._1285, 1256226_._3_._peg_._1835, 1256226_._3_._peg_._2107, 1256226_._3_._peg_._2455, 1256226_._3_._peg_._2028, 1256226_._3_._peg_._2545

Subsystem: Transport